One subsystem of CHOtestFastaAA_SEED_model (natJimenez/eukaryo_methods), a genome-scale metabolic model of an organism or community that the file does not name: 3 reactions and 2 genes.
The model file names no subsystems; reactions are grouped by the subsystem or pathway that their identifiers have in BiGG, VMH, KEGG or MetaCyc, so a group may be only a fragment of its pathway.

- Homocysteine + 5-Methyltetrahydropteroyltri-L-glutamate <-> L-Methionine + H4PteGlu3 in the cytosol_0. tetrahydropteroyltriglutamate methyltransferase (EC 2.1.1.14), encoded by EGW05272.1 or EGW03765.1.
- Homocysteine + 5-Methyltetrahydropteroyltri-L-glutamate <-> L-Methionine + H4PteGlu3 in the stroma_0. tetrahydropteroyltriglutamate methyltransferase d0 (EC 2.1.1.14), encoded by EGW05272.1 or EGW03765.1.
- Homocysteine + 5-Methyltetrahydropteroyltri-L-glutamate <-> L-Methionine + H4PteGlu3 in the peroxisome_0. tetrahydropteroyltriglutamate methyltransferase x0 (EC 2.1.1.14), encoded by EGW03765.1 or EGW05272.1.

Subsystem: L-methionine biosynthesis I